Valine, leucine and isoleucine degradation in Mesomycoplasma hyopneumoniae J
Subsystem of KBase model GCF_000008205.1, a genome-scale metabolic model of Mesomycoplasma hyopneumoniae J. It holds 7 reactions.
The model file names no subsystems; reactions are grouped by the subsystem or pathway that their identifiers have in BiGG, VMH, KEGG or MetaCyc, so a group may be only a fragment of its pathway.

1. L-leucine:NAD+ oxidoreductase(deaminating) (rxn00804_c0), EC 1.4.1.9
   NADH + NH3 + H+ + 4MOP → H2O + NAD + L-Leucine  (cytosol)
   KEGG R01088

2. acetyl-CoA:propanoyl-CoA 2-C-acetyltransferase (rxn00676_c0), EC 2.3.1.16, 2.3.1.9
   Acetyl-CoA + Propionyl-CoA → CoA + 2-Methylacetoacetyl-CoA  (cytosol)
   KEGG R00927

3. (2S,3S)-3-hydroxy-2-methylbutanoyl-CoA:NAD+ oxidoreductase (rxn02933_c0), EC 1.1.1.178, 1.1.1.35
   NADH + H+ + 2-Methylacetoacetyl-CoA → NAD + 2-methyl-3-hydroxy-butyryl-CoA  (cytosol)
   KEGG R04203

4. (2S,3S)-3-Hydroxy-2-methylbutanoyl-CoA hydro-liase (rxn02934_c0), EC 4.2.1.17
   2-methyl-3-hydroxy-butyryl-CoA → H2O + Tiglyl-CoA  (cytosol)
   KEGG R04204

5. (S)-3-Hydroxy-3-methylglutaryl-CoA hydro-lyase (trans-3-methylglutaconyl-CoA-forming) (rxn01504_c0), EC 4.2.1.18
   HMG-CoA → H2O + 3-Methylglutaconyl-CoA  (cytosol)
   KEGG R02085

6. 3-Methylcrotonoyl-CoA:carbon-dioxide ligase (ADP-forming) (rxn02889_c0), EC 6.4.1.4
   ADP + Phosphate + H+ + 3-Methylglutaconyl-CoA → ATP + H2CO3 + Dimethylacryloyl-CoA  (cytosol)
   KEGG R04138

7. L-Valine:NAD+ oxidoreductase(deaminating) (rxn01045_c0), EC 1.4.1.-, 1.4.1.23, 1.4.1.9
   NADH + NH3 + H+ + 3-Methyl-2-oxobutanoate → H2O + NAD + L-Valine  (cytosol)
   KEGG R01434